# Two-component system - Secondary endosymbiont of Trabutina mannipara
KEGG pathway senm02020
Organism: Secondary endosymbiont of Trabutina mannipara (Prokaryotes > Bacteria > Enterobacteria > unclassified mealybug symbionts)
Projected from a reference pathway through KEGG orthologs, so not all of it need apply to this organism.
Only part of this genome's gene assignments is listed here.
Class: Environmental Information Processing > Signal transduction

Two-component signal transduction systems enable bacteria to sense, respond, and adapt to changes in their environment or in their intracellular state. Each two-component system consists of a sensor protein-histidine kinase (HK) and a response regulator (RR). In the prototypical two-component pathway, the sensor HK phosphorylates its own conserved His residue in response to a signal(s) in the environment. Subsequently, the phosphoryl group of HK is transferred onto a specific Asp residue on the RR. The activated RR can then effect changes in cellular physiology, often by regulating gene expression. Two-component pathways thus often enable cells to sense and respond to stimuli by inducing changes in transcription.

## Genes
* cydB (TRABTM_A_00400): cytochrome bd ubiquinol oxidase subunit II [K00426; EC 7.1.1.7]
* csrA (TRABTM_A_02070): carbon storage regulator [K03563]
